One subsystem of Path2Models BMID000000141886, a genome-scale metabolic model of Streptosporangium roseum (strain ATCC 12428 / DSM 43021 / JCM 3005 / NI 9100): 29 reactions and 50 genes.
The model assigns no subsystems; reactions are grouped by the KEGG pathway of their KEGG reaction, so a group may be only a fragment of its pathway. Arrows are two-way because the pipeline did not curate directions.

- 2 H(+) + succinate(2-) + NADPH <=> 4-oxobutanoate + H2O + NADP(+) in the intracellular. Succinate-semialdehyde:NADP+ oxidoreductase (EC 1.2.1.16, 1.2.1.79), encoded by Sros_1175 or Sros_3924 or Sros_5743 or MetaCyc_GI0V_1187_MONOMER or MetaCyc_GI0V_1977_MONOMER or MetaCyc_GI0V_3950_MONOMER.
- H(+) + H(+) + (3E)-5-oxopent-3-ene-1,2,5-tricarboxylate + NADPH <=> 5-Carboxymethyl-2-hydroxymuconic semialdehyde + H2O + NADP(+) in the intracellular. 5-carboxymethyl-2-hydroxymuconic-semialdehyde:NADP+ oxidoreductase (EC 1.1.1.312, 1.2.1.45), encoded by Sros_7502 or Sros_7524.
- H(+) + 5-Carboxymethyl-2-hydroxymuconic semialdehyde <=> dioxygen + (3,4-dihydroxyphenyl)acetate in the intracellular. 3,4-Dihydroxyphenylacetate:oxygen 2,3-oxidoreductase (decyclizing) (EC 1.13.11.15), encoded by Sros_7520 or MetaCyc_GI0V_7577_MONOMER.
- H2O + (3,4-dihydroxyphenyl)acetate + NAD(+) <=> H(+) + NADH(2-) + dioxygen + 4-hydroxyphenylacetate in the intracellular. 4-hydroxyphenylacetate,NADH:oxygen oxidoreductase (3-hydroxylating) (EC 1.14.14.9), encoded by Sros_6973.
- 2 H(+) + NADH(2-) + succinate(2-) <=> 4-oxobutanoate + H2O + NAD(+) in the intracellular. Succinate-semialdehyde:NAD+ oxidoreductase (EC 1.2.1.16, 1.2.1.24), encoded by Sros_1175 or Sros_3924 or Sros_5743 or MetaCyc_GI0V_5773_MONOMER.
- 3,4-dihydroxyphenylethyleneglycol + NAD(+) <=> H(+) + NADH(2-) + 3,4-dihydroxymandelaldehyde in the intracellular. 3,4-dihydroxyphenylethyleneglycol:NAD+ oxidoreductase (EC 1.1.1.1), encoded by Sros_0372 or Sros_1978 or Sros_4103 or Sros_4357 or Sros_6280 or Sros_8254 or MetaCyc_GI0V_378_MONOMER or MetaCyc_GI0V_614_MONOMER or MetaCyc_GI0V_987_MONOMER or MetaCyc_GI0V_1996_MONOMER or MetaCyc_GI0V_3648_MONOMER or MetaCyc_GI0V_4133_MONOMER or MetaCyc_GI0V_4228_MONOMER or MetaCyc_GI0V_4387_MONOMER or MetaCyc_GI0V_5066_MONOMER or MetaCyc_GI0V_5135_MONOMER or MetaCyc_GI0V_5784_MONOMER or MetaCyc_GI0V_6325_MONOMER or MetaCyc_GI0V_6942_MONOMER or MetaCyc_GI0V_7978_MONOMER.
- H(+) + H2O + dioxygen + noradrenaline <=> H(+) + NH4(+) + 3,4-dihydroxymandelaldehyde + hydrogen peroxide in the intracellular. 4-[(1R)-2-Amino-1-hydroxyethyl]-1,2-benzenediol:oxygen oxidoreductase(deaminating)(flavin-containing) (EC 1.4.3.4), encoded by Sros_5603 or Sros_8119.
- H2O + R-adrenaline + dioxygen <=> 3,4-dihydroxymandelaldehyde + hydrogen peroxide + methylammonium in the intracellular. 4-[(1R)-1-Hydroxy-2-(methylamino)ethyl]-1,2-benzenediol:oxygen oxidoreductase(deaminating)(flavin-containing) (EC 1.4.3.4), encoded by Sros_5603 or Sros_8119.
- H(+) + H(+) + NADH(2-) + 3,4-dihydroxymandelate <=> 3,4-dihydroxymandelaldehyde + H2O + NAD(+) in the intracellular. 3,4-Dihydroxymandelaldehyde:NAD+ oxidoreductase (EC 1.2.1.3, 1.2.1.5), encoded by MetaCyc_GI0V_6522_MONOMER.
- H2O + (3,4-dihydroxyphenyl)acetate + NAD(+) <=> H(+) + NADH(2-) + 3-hydroxyphenylacetate + dioxygen in the intracellular. 3-Hydroxyphenylacetate,NADH:oxygen oxidoreductase (3-hydroxylating) (EC 1.14.14.9), encoded by Sros_6973.
- 2 H(+) + NADH(2-) + (3E)-5-oxopent-3-ene-1,2,5-tricarboxylate <=> 5-Carboxymethyl-2-hydroxymuconic semialdehyde + H2O + NAD(+) in the intracellular. 5-carboxymethyl-2-hydroxymuconic-semialdehyde:NAD+ oxidoreductase (EC 1.1.1.312, 1.2.1.45, 1.2.1.60), encoded by Sros_7502 or Sros_7524.
- H(+) + NADH(2-) + (4-hydroxyphenyl)acetaldehyde <=> 2-(4-hydroxyphenyl)ethanol + NAD(+) in the intracellular. 4-Hydroxyphenylethanol:NAD+ oxidoreductase (EC 1.1.1.1, 1.1.1.90), encoded by MetaCyc_GI0V_378_MONOMER or MetaCyc_GI0V_614_MONOMER or MetaCyc_GI0V_987_MONOMER or MetaCyc_GI0V_1996_MONOMER or MetaCyc_GI0V_3648_MONOMER or MetaCyc_GI0V_4133_MONOMER or MetaCyc_GI0V_4228_MONOMER or MetaCyc_GI0V_4387_MONOMER or MetaCyc_GI0V_5066_MONOMER or MetaCyc_GI0V_5135_MONOMER or MetaCyc_GI0V_5784_MONOMER or MetaCyc_GI0V_6325_MONOMER or MetaCyc_GI0V_6942_MONOMER or MetaCyc_GI0V_7978_MONOMER.
- 2 H(+) + NADH(2-) + vanillylmandelate <=> 3-methoxy-4-hydroxyphenylglycolaldehyde + H2O + NAD(+) in the intracellular. 3-Methoxy-4-hydroxyphenylglycolaldehyde:NAD+ oxidoreductase (EC 1.2.1.3, 1.2.1.5), encoded by MetaCyc_GI0V_6522_MONOMER.
- H2O + dioxygen + L-Normetanephrine <=> NH4(+) + 3-methoxy-4-hydroxyphenylglycolaldehyde + hydrogen peroxide in the intracellular. L-Normetanephrine:oxygen oxidoreductase (deaminating) (copper-containing) (EC 1.4.3.4), encoded by Sros_5603 or Sros_8119.
- H(+) + H2O + dioxygen + Metanephrine <=> H(+) + 3-methoxy-4-hydroxyphenylglycolaldehyde + hydrogen peroxide + methylammonium in the intracellular. L-Metanephrine:oxygen oxidoreductase (deaminating) (flavin-containing) (EC 1.4.3.4), encoded by Sros_5603 or Sros_8119.
- H2O + dopamine + dioxygen <=> 3,4-dihydroxyphenylacetaldehyde + NH4(+) + hydrogen peroxide in the intracellular. 4-(2-Aminoethyl)-1,2-benzenediol:oxygen oxidoreductase(deaminating)(flavin-containing) (EC 1.4.3.21, 1.4.3.4, 1.4.3.6, 1.4.9.2), encoded by Sros_5603 or Sros_8119 or Sros_8167.
- 2 H(+) + NADH(2-) + (3,4-dihydroxyphenyl)acetate <=> 3,4-dihydroxyphenylacetaldehyde + H2O + NAD(+) in the intracellular. 3,4-Dihydroxyphenylacetaldehyde:NAD+ oxidoreductase (EC 1.2.1.29, 1.2.1.3, 1.2.1.5), encoded by MetaCyc_GI0V_6522_MONOMER.
- H2O + 3-methoxytyramine + dioxygen <=> NH4(+) + hydrogen peroxide + (4-hydroxy-3-methoxyphenyl)acetaldehyde in the intracellular. 3-Methoxytyramine:oxygen oxidoreductase (deaminating) (copper-containing) (EC 1.4.3.4), encoded by Sros_5603 or Sros_8119.
- H2O + dioxygen + tyramine <=> NH4(+) + hydrogen peroxide + (4-hydroxyphenyl)acetaldehyde in the intracellular. Tyramine:oxygen oxidoreductase(deaminating)(flavin-containing) (EC 1.4.3.21, 1.4.3.22, 1.4.3.4, 1.4.3.6, 1.4.9.2), encoded by Sros_5603 or Sros_8119 or Sros_8167.
- H(+) + H2O + dioxygen + L-tyrosine zwitterion <=> H(+) + NH4(+) + 3-(4-hydroxyphenyl)pyruvate + hydrogen peroxide in the intracellular. L-Tyrosine:oxygen oxidoreductase (deaminating) (EC 1.4.3.2), encoded by Sros_0381 or Sros_2908 or Sros_9291.
- CO(2) + homogentisate <=> 3-(4-hydroxyphenyl)pyruvate + dioxygen in the intracellular. 4-Hydroxyphenylpyruvate:oxygen oxidoreductase (hydroxylating,decarboxylating) (EC 1.13.11.27), encoded by Sros_8544 or MetaCyc_GI0V_7016_MONOMER or MetaCyc_GI0V_8615_MONOMER.
- 2-oxoglutarate + L-tyrosine zwitterion <=> 3-(4-hydroxyphenyl)pyruvate + L-glutamate in the intracellular. L-tyrosine:2-oxoglutarate aminotransferase (EC 2.6.1.1, 2.6.1.5, 2.6.1.57, 2.6.1.9), encoded by Sros_9291 or Sros_0381 or Sros_2908.
- pyruvate + L-tyrosine zwitterion <=> 3-(4-hydroxyphenyl)pyruvate + L-alanine zwitterion in the intracellular. L-tyrosine:pyruvate aminotransferase (EC 2.6.1.58), encoded by Sros_0381 or Sros_2908 or Sros_9291.
- H(+) + 4-maleylacetoacetate <=> homogentisate + dioxygen in the intracellular. Homogentisate:oxygen 1,2-oxidoreductase (decyclizing) (EC 1.13.11.5), encoded by Sros_8845 or MetaCyc_GI0V_8920_MONOMER.
- 3-maleylpyruvate <=> 3-fumarylpyruvate in the intracellular. 3-Maleylpyruvate cis-trans-isomerase (EC 5.2.1.2, 5.2.1.4), encoded by Sros_6046.
- H(+) + 5-Carboxy-2-oxohept-3-enedioate <=> CO(2) + 2-oxohept-3-enedioate in the intracellular. 5-oxopent-3-ene-1,2,5-tricarboxylate carboxy-lyase (EC 4.1.1.68), encoded by Sros_7504.
- 2-oxohept-3-enedioate <=> 2-Oxohept-3-enedioate in the intracellular. R04134 (EC 5.3.3.-), encoded by Sros_7504.
- H(+) + S-adenosyl-L-homocysteine + Hordenine <=> S-adenosyl-L-methionine + N-methyltyraminium in the intracellular. R03943 (EC 2.1.1.-), encoded by Sros_6757 or Sros_7648.
- H2O + 4-fumarylacetoacetate(2-) <=> H(+) + acetoacetate + fumarate(2-) in the intracellular. 4-fumarylacetoacetate fumarylhydrolase (EC 3.7.1.2), encoded by Sros_8847 or MetaCyc_GI0V_8922_MONOMER.

Genes: Sros_8544, MetaCyc_GI0V_7016_MONOMER, MetaCyc_GI0V_8615_MONOMER, Sros_1175, Sros_3924, Sros_5743, MetaCyc_GI0V_5773_MONOMER, MetaCyc_GI0V_1187_MONOMER, MetaCyc_GI0V_1977_MONOMER, MetaCyc_GI0V_3950_MONOMER, Sros_5603, Sros_8119, Sros_0372, Sros_1978, Sros_4103, Sros_4357, Sros_6280, Sros_8254, MetaCyc_GI0V_378_MONOMER, MetaCyc_GI0V_614_MONOMER, MetaCyc_GI0V_987_MONOMER, MetaCyc_GI0V_1996_MONOMER, MetaCyc_GI0V_3648_MONOMER, MetaCyc_GI0V_4133_MONOMER, MetaCyc_GI0V_4228_MONOMER, MetaCyc_GI0V_4387_MONOMER, MetaCyc_GI0V_5066_MONOMER, MetaCyc_GI0V_5135_MONOMER, MetaCyc_GI0V_5784_MONOMER, MetaCyc_GI0V_6325_MONOMER, MetaCyc_GI0V_6942_MONOMER, MetaCyc_GI0V_7978_MONOMER, Sros_8167, Sros_6046, Sros_8845, MetaCyc_GI0V_8920_MONOMER, Sros_7520, MetaCyc_GI0V_7577_MONOMER, Sros_6973, Sros_9291, Sros_0381, Sros_2908, Sros_7504, Sros_7502, Sros_7524, Sros_6757, Sros_7648, Sros_8847, MetaCyc_GI0V_8922_MONOMER, MetaCyc_GI0V_6522_MONOMER

Subsystem: Tyrosine metabolism